iJV803_M_album_BG8_GEM (juanvillada/iJV803): Ubiquinone and other terpenoid-quinone biosynthesis
Organism: an organism or community that the file does not name
13 reactions and 14 genes.
The model file names no subsystems; reactions are grouped by the subsystem or pathway that their identifiers have in BiGG, VMH, KEGG or MetaCyc, so a group may be only a fragment of its pathway.

1. L-Tyrosine:2-oxoglutarate aminotransferase, EC 2.6.1.1, 2.6.1.5, 2.6.1.57
   2-Oxoglutarate-c + L-Tyrosine-c <=> L-Glutamate-c + p-hydroxyphenylpyruvate-c  (cytosol)
   Genes: Malb_1089 or Malb_4104 or Malb_1413 or Malb_2736 or (Malb_4019 and Malb_3901)

2. chorismate pyruvate-lyase (4-hydroxybenzoate-forming), EC 4.1.3.40
   Chorismate-c => Pyruvate-c + 4-Hydroxybenzoate-c  (cytosol)
   Genes: Malb_1260

3. solanesyl-diphosphate:4-hydroxybenzoate nonaprenyltransferase, EC 2.5.1.39
   4-Hydroxybenzoate-c + Solanesyl-diphosphate-c <=> PPi-e + H-e + Nonaprenyl-4-hydroxybenzoate-c  (cytosol)
   Genes: Malb_1214

4. 3-demethylubiquinone-9 3-o-methyltransferase, EC 2.1.1.64
   Adenosyl-L-methionine-c + 2-Octaprenyl-3-methyl-5-hydroxy-6-methoxy-1-4-benzoquinone-c <=> H-e + Ubiquinone-8-c + Adenosyl-homocysteine-c  (cytosol)
   Genes: Malb_4070

5. 2-Octaprenyl-3-methyl-6-methoxy-1,4-benzoquinone ,NADPH2:oxygen, EC 1.14.13.-
   H-e + O2-e + NADPH-c + 2-Octaprenyl-3-methyl-6-methoxy-1-4-benzoquinone-c => H2O-e + NADP-c + 2-Octaprenyl-3-methyl-5-hydroxy-6-methoxy-1-4-benzoquinone-c  (cytosol)
   Genes: Malb_2392 or Malb_4178

6. Octaprenyl-hydroxybenzoate decarboxylase, EC 4.1.1.-
   H-e + 3-Octaprenyl-4-hydroxybenzoate-c => CO2-e + 2-Octaprenylphenol-c  (cytosol)
   Genes: Malb_3934 or Malb_2726

7. rxn03394, EC 1.14.13.-
   H-e + O2-e + NADPH-c + 2-Octaprenylphenol-c => H2O-e + NADP-c + 2-Octaprenyl-6-hydroxyphenol-c  (cytosol)
   Genes: Malb_2470

8. 2-octaprenyl-6-hydroxyphenol methylase, EC 2.1.1.222
   Adenosyl-L-methionine-c + 2-Octaprenyl-6-hydroxyphenol-c <=> H-e + Adenosyl-homocysteine-c + 2-Octaprenyl-6-methoxyphenol-c  (cytosol)
   Genes: Malb_4070

9. Hydroxybenzoate octaprenyltransferase, EC 2.5.1.-, 2.5.1.39
   Farnesylfarnesylgeraniol-c + 4-Hydroxybenzoate-c => PPi-e + H-e + 3-Octaprenyl-4-hydroxybenzoate-c  (cytosol)
   Genes: Malb_1214

10. Chorismate hydroxymutase, EC 5.4.4.2, 5.4.99.6
   Chorismate-c => Isochorismate-c  (cytosol)

11. O-succinylbenzoate-CoA synthase, EC 4.2.1.113
   SHCHC-c => H2O-e + Succinylbenzoate-c  (cytosol)

12. O-Succinylbenzoate:CoA ligase (AMP-forming), EC 6.2.1.26
   ATP-c + CoA-c + Succinylbenzoate-c => PPi-e + H-e + AMP-c + Succinylbenzoyl-CoA-c  (cytosol)

13. rxn03397_c, EC 2.1.1.201
   Adenosyl-L-methionine-c + 2-Octaprenyl-6-methoxy-1-4-benzoquinone-c => H-e + Adenosyl-homocysteine-c + 2-Octaprenyl-3-methyl-6-methoxy-1-4-benzoquinone-c  (cytosol)